Transport, ER in Yarrowia lipolytica
Subsystem of Genome-scale model of Yarrowia lipolytica W29 (yhong075-sketch/iyali26_gem), a genome-scale metabolic model of Yarrowia lipolytica. It holds 49 reactions.

reaction | equation | compartment | EC | gene rule | PMID
R953: 1D-myo-inositol 1-phosphate transport | 1D-myo-inositol 1-phosphate [endoplasmic reticulum] <=> 1D-myo-inositol 1-phosphate [cytoplasm] | several | - | - | -
R1009: ADP transport | ADP [cytoplasm] <=> ADP [endoplasmic reticulum] | several | - | - | -
R1022: ATP transport | ATP [cytoplasm] <=> ATP [endoplasmic reticulum] | several | - | - | -
R1049: CO2 transport | CO2 [cytoplasm] <=> CO2 [endoplasmic reticulum] | several | - | - | -
R1054: coenzyme A transport | CoA [cytoplasm] <=> CoA [endoplasmic reticulum] | several | - | - | -
R1101: dolichol phosphate transport | dolichyl phosphate [cytoplasm] <=> dolichyl phosphate [endoplasmic reticulum] | several | - | - | -
R1107: ergosta-5,6,22,24,(28)-tetraen-3beta-ol transport | ergosta-5,7,22,24(28)-tetraen-3beta-ol [cytoplasm] <=> ergosta-5,7,22,24(28)-tetraen-3beta-ol [endoplasmic reticulum] | several | - | - | -
R1109: ergosterol transport | ergosterol [endoplasmic reticulum] <=> ergosterol [cytoplasm] | several | - | - | -
R1165: hexacosanoyl-CoA transport | hexacosanoyl-CoA [cytoplasm] <=> hexacosanoyl-CoA [endoplasmic reticulum] | several | - | - | -
R1227: L-serine transport | L-serine [cytoplasm] <=> L-serine [endoplasmic reticulum] | several | - | - | -
R1250: mannan transport | mannan [cytoplasm] <=> mannan [endoplasmic reticulum] | several | - | - | -
R1264: NADP(+) transport | NADP(+)_C21H28N7O17P3 [cytoplasm] <=> NADP(+)_C21H28N7O17P3 [endoplasmic reticulum] | several | - | - | -
R1265: NADPH transport | NADPH [cytoplasm] <=> NADPH [endoplasmic reticulum] | several | - | - | -
R1276: O2 transport | oxygen [cytoplasm] <=> oxygen [endoplasmic reticulum] | several | - | - | -
R1290: palmitoyl-CoA transport | palmitoyl-CoA [cytoplasm] <=> palmitoyl-CoA [endoplasmic reticulum] | several | - | - | -
R1327: squalene transport | squalene [cytoplasm] <=> squalene [endoplasmic reticulum] | several | - | - | -
R1328: squalene-2,3-epoxide transport | (S)-2,3-epoxysqualene [endoplasmic reticulum] <=> (S)-2,3-epoxysqualene [cytoplasm] | several | - | - | -
R1336: tetracosanoyl-CoA transport | tetracosanoyl-CoA [cytoplasm] <=> tetracosanoyl-CoA [endoplasmic reticulum] | several | - | - | -
R1358: water diffusion | H2O [cytoplasm] <=> H2O [endoplasmic reticulum] | several | - | - | -
R2101: Dolichyl phosphate D-mannose transport | dolichyl D-mannosyl phosphate [endoplasmic reticulum] <=> Dolichyl phosphate D-mannose [cytoplasm] | several | - | - | -
R2103: GDP-mannose transport | GDP-mannose [endoplasmic reticulum] <=> GDP-alpha-D-mannose [cytoplasm] | several | - | - | -
R2104: GDP transport | GDP [cytoplasm] <=> GDP [endoplasmic reticulum] + 3 H+_p+1 [cytoplasm] | several | - | - | -
R1158: H+ diffusion | H+_p+1 [cytoplasm] <=> H+_p+1 [endoplasmic reticulum] | several | - | - | -
R2110: UMP transport | UMP [cytoplasm] <=> UMP [endoplasmic reticulum] + 2 H+_p+1 [cytoplasm] | several | - | - | -
R2111: UDP transport | UDP [cytoplasm] <=> UDP [endoplasmic reticulum] + 3 H+_p+1 [cytoplasm] | several | - | - | -
R2125: Sphinganine transport | sphinganine [endoplasmic reticulum] <=> Sphinganine [cytoplasm] | several | - | - | -
R2126: Ceramide-1 (Sphinganine:n-C26:0) transport | ceramide-1-(C26) [endoplasmic reticulum] <=> Ceramide-1 (Sphinganine:n-C26:0) [cytoplasm] | several | - | - | -
R2128: Ceramide-1 (Sphinganine:n-C24:0) transport | ceramide-1-(C24) [endoplasmic reticulum] <=> Ceramide-1 (Sphinganine:n-C24:0) [cytoplasm] | several | - | - | -
R2130: Phytosphingosine transport | Phytosphingosine [cytoplasm] <=> phytosphingosine [endoplasmic reticulum] | several | - | - | -
R2131: Ceramide-2 (Phytosphingosine:n-C24:0) transport | ceramide-2-(C24) [endoplasmic reticulum] <=> Ceramide-2 (Phytosphingosine:n-C24:0) [cytoplasm] | several | - | - | -
R2133: Ceramide-2 (Phytosphingosine:n-C26:0) transport | Ceramide-2 (Phytosphingosine:n-C26:0) [cytoplasm] <=> ceramide-2-(C26) [endoplasmic reticulum] | several | - | - | -
R2135: AC-CoA transport | acyl-CoA [endosomal membrane] <=> Acyl-coA [endoplasmic reticulum] | several | - | - | -
R2139: UDP-glucose transport | UDP-glucose [endoplasmic reticulum] <=> UDP-D-glucose [cytoplasm] | several | - | - | -
R2144: phosphatidate transport | phosphatidate [endosomal membrane] <=> phosphatidate [cytoplasm] | several | - | - | -
R2147: mannosylinositol phosphorylceramide A (C24)_C54H106NO16P transport | mannosylinositol phosphorylceramide A (C24) [endoplasmic reticulum] <=> mannosylinositol phosphorylceramide A (C24) [cytoplasm] | several | - | - | -
R2150: mannosylinositol phosphorylceramide A (C26)_C56H110NO16P transport | mannosylinositol phosphorylceramide A (C26) [endoplasmic reticulum] <=> mannosylinositol phosphorylceramide A (C26) [cytoplasm] | several | - | - | -
R2153: mannosylinositol phosphorylceramide B (C24)_C54H106NO17P transport | mannosylinositol phosphorylceramide B (C24) [endoplasmic reticulum] <=> mannosylinositol phosphorylceramide B (C24) [cytoplasm] | several | - | - | -
R2156: mannosylinositol phosphorylceramide B (C26)_C56H110NO17P transport | mannosylinositol phosphorylceramide B (C26) [endoplasmic reticulum] <=> mannosylinositol phosphorylceramide B (C26) [cytoplasm] | several | - | - | -
R2158: Ceramide-3 (Phytosphingosine:n-C24:0OH) trasnport | ceramide-3-(C24) [endoplasmic reticulum] <=> Ceramide-3 (Phytosphingosine:n-C24:0OH) [cytoplasm] | several | - | - | -
R2160: mannosylinositol phosphorylceramide C (C24)_C54H106NO18P transport | mannosylinositol phosphorylceramide C (C24) [endoplasmic reticulum] <=> mannosylinositol phosphorylceramide C (C24) [cytoplasm] | several | - | - | -
R2163: mannosylinositol phosphorylceramide C (C26)_C56H110NO18P transport | mannosylinositol phosphorylceramide C (C26) [endoplasmic reticulum] <=> mannosylinositol phosphorylceramide C (C26) [cytoplasm] | several | - | - | -
R2164: Ceramide-3 (Phytosphingosine:n-C26:0OH)transport | ceramide-3-(C26) [endoplasmic reticulum] <=> Ceramide-3 (Phytosphingosine:n-C26:0OH) [cytoplasm] | several | - | - | -
R2169: 1,2-Diacyl-sn-glycerol transport | 1,2-Diacyl-sn-glycerol [endoplasmic reticulum] <=> 1,2-Diacyl-sn-glycerol [cytoplasm] | several | - | - | -
R2170: Triacylglycerol transport | triglyceride [cytoplasm] <=> Triacylglycerol [endoplasmic reticulum] | several | - | - | -
R2182: Dolichyl diphosphate transport | Dolichyl diphosphate [cytoplasm] <=> Dolichyl diphosphate [endoplasmic reticulum] | several | - | - | -
R2244: S_Adenosyl_L_methionine transport | S Adenosyl L methionine [cytoplasm] <=> S-adenosyl-L-methionine [endosomal membrane] | several | - | - | -
R2246: S_Adenosyl_L_homocysteine transport | S Adenosyl L homocysteine [cytoplasm] <=> S-adenosyl-L-homocysteine [endosomal membrane] | several | - | - | -
R2267: Dodecanoyl_CoA__n_C120CoA Transport | Dodecanoyl CoA n [cytoplasm] <=> lauroyl-CoA [endosomal membrane] | several | - | - | -
R_ACt_er_cy: acetate transport, ER-cytoplasm | acetate [endoplasmic reticulum] <=> acetate [cytoplasm] | several | - | - | -